A KEGG organism pathway
Organism: Neisseria flavescens (Prokaryotes > Bacteria > Betaproteobacteria > Neisseria)
Genes are placed on KEGG's reference pathway by orthology. The organism may not use every step.

[Reaction sequence 1 (genes listed for only part of it)]
1. Nitrate => Nitrite. Reaction R00798. No gene is listed for this step.
2. Nitrite => Nitric oxide. Nitric oxide + H2O + Ferricytochrome c <=> Nitrite + Ferrocytochrome c + H+ (R00783, EC 1.7.2.1). Catalysed by nitrite reductase (NO-forming): nirK (FAH67_01590). Alternatively: Nitric oxide + H2O + Oxidized azurin <=> Nitrite + Reduced azurin + H+ (R00785, EC 1.7.2.1). Catalysed by nitrite reductase (NO-forming): nirK.
3. Nitric oxide => Nitrous oxide. 2 Nitric oxide + 2 Ferrocytochrome c + 2 H+ <=> Nitrous oxide + 2 Ferricytochrome c + H2O (R00294, EC 1.7.2.5). Catalysed by nitric oxide reductase subunit B: FAH67_01595.
4. Nitrous oxide => Nitrogen. Nitrogen + 2 Ferricytochrome c + H2O <=> Nitrous oxide + 2 Ferrocytochrome c + 2 H+ (R02804, EC 1.7.2.4). Catalysed by nitrous-oxide reductase: nosZ (FAH67_06845).

The pathway described above: Nitrogen cycle - Neisseria flavescens
KEGG pathway nfv01310
Class: Pathway map
